One subsystem of FNEB6-bin-3_model_KBase_model (celawson87/reverseEcology), a genome-scale metabolic model of an organism or community that the file does not name: 5 reactions and 5 genes.
The model file names no subsystems; reactions are grouped by the subsystem or pathway that their identifiers have in BiGG, VMH, KEGG or MetaCyc, so a group may be only a fragment of its pathway.

1. ATP:D-glyceraldehyde 3-phosphotransferase, EC 2.7.1.28
   ATP + D-Glyceraldehyde ⇌ ADP + H+ + Glyceraldehyde3-phosphate  (cytosol_0)
   Genes: FNEB6-bin-3.genome.CDS.2402

2. D-Mannitol:NAD+ 2-oxidoreductase, EC 1.1.1.11, 1.1.1.124, 1.1.1.138
   NAD + D-Mannitol ⇌ NADH + H+ + D-Fructose  (cytosol_0)
   Genes: FNEB6-bin-3.genome.CDS.2045

3. ATP:D-fructose 1-phosphotransferase, EC 2.7.1.3
   ATP + D-Fructose ⇌ ADP + H+ + D-fructose-1-phosphate  (cytosol_0)
   Genes: FNEB6-bin-3.genome.CDS.1349

4. D-Mannose 6-phosphate 1,6-phosphomutase, EC 5.4.2.8
   D-mannose-6-phosphate ⇌ D-Mannose1-phosphate  (cytosol_0)
   Genes: FNEB6-bin-3.genome.CDS.2466

5. GDP:D-mannose-1-phosphate guanylyltransferase, EC 2.7.7.22
   GDP + D-Mannose1-phosphate ⇌ Phosphate + GDP-mannose  (cytosol_0)
   Genes: ((FNEB6-bin-3.genome.CDS.2545)) or ((FNEB6-bin-3.genome.CDS.2545))

Subsystem: Fructose and mannose metabolism